Tryptophan metabolism in Salmonella enterica subsp enterica serovar Typhimurium str 14028S
Subsystem of AGORA2 Salmonella enterica subsp enterica serovar Typhimurium str 14028S, a genome-scale metabolic model of Salmonella enterica subsp enterica serovar Typhimurium str 14028S, version 2.01. It holds 16 reactions and 28 genes.

- 5-hydroxy-L-tryptophan + H+ => CO2 + Serotonin in the cytosol. 5-Hydroxy-L-Tryptophan Decarboxy-Lyase (EC 4.1.1.28), encoded by WP_001005548.1 or STM14_RS21660.
- 5-hydroxykynurenine + H+ => 5-Hydroxykynurenamine + CO2 in the cytosol. 5-Hydroxykynurenamine Decarboxy-Lyase (EC 4.1.1.28), encoded by STM14_RS21660 or WP_001005548.1.
- 2 Acetyl-CoA <=> Acetoacetyl-CoA + CoA in the cytosol. Acetyl Coenzyme A C-Acetyltransferase (EC 2.3.1.9), encoded by (STM14_RS20965 or STM14_RS13160 or WP_001248125.1 or WP_000438778.1) or (WP_000665977.1 or STM14_RS16145 or STM14_RS13160 or STM14_RS20965).
- chorismate + L-glutamine => anthranilate + L-glutamate + H+ + Pyruvate in the cytosol. anthranilate synthase (EC 4.1.3.27), encoded by 588858.6.1966_1.peg or 588858.6.1967_2_5.peg.
- anthranilate + 5-Phospho-alpha-D-ribose 1-diphosphate => Diphosphate + N-(5-Phospho-D-ribosyl)anthranilate in the cytosol. anthranilate phosphoribosyltransferase (EC 2.4.2.18), encoded by 588858.6.1967_2_5.peg.
- N-(5-Phospho-D-ribosyl)anthranilate <=> 1-(2-Carboxyphenylamino)-1-deoxy-D-ribulose 5-phosphate in the cytosol. phosphoribosylanthranilate isomerase (EC 5.3.1.24), encoded by 588858.6.1968_9_6.peg.
- 1-(2-Carboxyphenylamino)-1-deoxy-D-ribulose 5-phosphate + H+ => C-(3-Indolyl)-glycerol 3-phosphate + CO2 + H2O in the cytosol. indole-3-glycerol-phosphate synthase (EC 4.1.1.48), encoded by 588858.6.1968_9_6.peg.
- C-(3-Indolyl)-glycerol 3-phosphate + L-serine => Glyceraldehyde 3-phosphate + H2O + L-tryptophan in the cytosol. tryptophan synthase (indoleglycerol phosphate) (EC 4.2.1.20), encoded by 588858.6.1969_11.peg or 588858.6.1970_10.peg.
- C-(3-Indolyl)-glycerol 3-phosphate <=> Glyceraldehyde 3-phosphate + Indole in the cytosol. (1S,2R)-1-C-(indol-3-yl)glycerol 3-phosphate (EC 4.2.1.20), encoded by (STM14_RS09530 and STM14_RS09535) or STM14_RS02475.
- Indole + L-serine => H2O + L-tryptophan in the cytosol. tryptophan synthase (indole) (EC 4.2.1.122, 4.2.1.20), encoded by (STM14_RS09530 and STM14_RS09535) or STM14_RS02475.
- H+ + L-tryptophan => CO2 + Tryptamine in the cytosol. L-Tryptophan Decarboxy-Lyase (EC 4.1.1.28), encoded by WP_001005548.1 or STM14_RS21660.
- chorismate + Ammonium => anthranilate + H2O + H+ + Pyruvate in the cytosol. anthranilate synthase 2 (EC 4.1.3.27), encoded by (STM14_RS09515 and STM14_RS09520) or (STM14_RS02455 or WP_000052224.1).
- 5-(beta-Formylethyl)-4,6-dihydroxypicolinate + H2O + NADP+ <=> 5-(beta-Carboxyethyl)-4,6-dihydroxypicolinate + 2 H+ + NADPH in the cytosol. 5-(2-Formylethyl)-4,6-dihydroxypicolinate: NADP+ Oxidoreductase, encoded by STM14_RS18755 or WP_000799940.1 or WP_001289141.1.
- 5-(beta-Formylethyl)-4,6-dihydroxypicolinate + H2O + NAD+ <=> 5-(beta-Carboxyethyl)-4,6-dihydroxypicolinate + 2 H+ + NADH in the cytosol. 5-(2-Formylethyl)-4,6-dihydroxypicolinate: NAD+ Oxidoreductase, encoded by STM14_RS18755 or WP_000799940.1 or WP_001289141.1.
- 2 3-hydroxyanthranilate + 4 O2 => Cinnavalininate + 2 Hydrogen peroxide + 4 H+ + 2 superoxide in the cytosol. Catalase (EC 1.11.1.6), encoded by WP_000019119.1 or STM14_RS21600 or WP_000488349.1 or STM14_RS07450.
- cis,cis-2-amino-3-(3-oxoprop-1-enyl)but-2-enedioate + H+ => 2-aminomuconate 6-semialdehyde(1-) + CO2 in the cytosol. Picolinic Acid Decarboxylase (EC 4.1.1.45), encoded by WP_001265689.1.